Organism: Bos taurus
Category: Metabolite Pathway / Metabolic
Propagated by homology from SMP0021021

Description:
A triglyceride (TG, triacylglycerol, TAG, or triacylglyceride) is an ester derived from glycerol and three fatty acids. Triglycerides are the main constituents of body fat in humans and other animals, as well as vegetable fat. They are also present in the blood to enable the bidirectional transference of adipose fat and blood glucose from the liver, and are a major component of human skin oils. (Wikipedia) De novo biosynthesis of triglycerides is also known as the phosphatidic acid pathway, and it is mainly associated with the liver and adipose tissue. All membrane-localized enzymes are coloured dark green in the image. First, dihydroxyacetone phosphate (or glycerone phosphate) from glycolysis is used by the cytosolic enzyme glycerol-3-phosphate dehydrogenase [NAD(+)] to synthesize sn-glycerol 3-phosphate. Second, the mitochondrial outer membrane enzyme glycerol-3-phosphate acyltransferase esterifies an acyl-group to the sn-1 position of sn-glycerol 3-phosphate to form 1-acyl-sn-glycerol 3-phosphate (lysophosphatidic acid or LPA). The next three steps are localized to the endoplasmic reticulum membrane. The enzyme 1-acyl-sn-glycerol-3-phosphate acyltransferase converts LPA into phosphatidic acid (1,2-diacyl-sn-glycerol 3-phosphate) by esterifying an acyl-group to the sn-2 position of the glycerol backbone. Next, magnesium-dependent phosphatidate phosphatase catalyzes the conversion of phosphatidic acid into diacylglycerol. Last, the enzyme diacylglycerol O-acyltransferase synthesizes triacylglycerol from diacylglycerol and a fatty acyl-CoA.

Reactions among these elements:
1. Dihydroxyacetone phosphate + NADH => Glycerol 3-phosphate + NAD; catalyst: Glycerol-3-phosphate dehydrogenase [NAD(+)], cytoplasmic (GPD1)
2. Myristoleoyl-CoA + Glycerol 3-phosphate => Coenzyme A + LysoPA(14:1(9Z)/0:0); catalyst: Glycerol-3-phosphate acyltransferase (GNPAT)
3. LysoPA(14:1(9Z)/0:0) + Adrenoyl-CoA => Coenzyme A + PA(14:1(9Z)/22:4(7Z,10Z,13Z,16Z)); catalyst: 1-Acyl-sn-glycerol-3-phosphate acyltransferase (AGPAT1)
4. PA(14:1(9Z)/22:4(7Z,10Z,13Z,16Z)) + Water => DG(14:1(9Z)/22:4(7Z,10Z,13Z,16Z)/0:0) + Phosphate; catalyst: Phosphatidate phosphatase
5. DG(14:1(9Z)/22:4(7Z,10Z,13Z,16Z)/0:0) + Palmitoleyl-CoA => TG(14:1(9Z)/22:4(7Z,10Z,13Z,16Z)/16:1(9Z)) + Coenzyme A; catalyst: Diacylglycerol O-acyltransferase

Proteins:
Glycerol-3-phosphate dehydrogenase [NAD(+)], cytoplasmic (GPD1, Q5EA88)

Metabolites:
Adrenoyl-CoA; Coenzyme A; DG(14:1(9Z)/22:4(7Z,10Z,13Z,16Z)/0:0); Dihydroxyacetone phosphate; Glycerol 3-phosphate; Hydrogen Ion; LysoPA(14:1(9Z)/0:0); Myristoleoyl-CoA; NAD; NADH; PA(14:1(9Z)/22:4(7Z,10Z,13Z,16Z)); Palmitoleyl-CoA; Phosphate; TG(14:1(9Z)/22:4(7Z,10Z,13Z,16Z)/16:1(9Z)); Water

References:
PMID 16305752, PMID 16276094, PMID 11860120, PMID 19393038, PMID 11827942, PMID 12077321

Pathway: De Novo Triacylglycerol Biosynthesis TG(14:1(9Z)/22:4(7Z,10Z,13Z,16Z)/16:1(9Z)) (SMP0154317, PW155986)